Terpenoid backbone biosynthesis in Apilactobacillus kunkeei
Subsystem of Lactobacillus kunkeei strain LAni (Tjmoutinho/Lactobacillus), a genome-scale metabolic model of Apilactobacillus kunkeei. It holds 9 reactions and 9 genes.
The model file names no subsystems; reactions are grouped by the subsystem or pathway that their identifiers have in BiGG, VMH, KEGG or MetaCyc, so a group may be only a fragment of its pathway.

- ATP + Mevalonic acid ⇌ ADP + H+ + 5-phosphomevalonate in the cytosol. ATP:(R)-mevalonate 5-phosphotransferase (EC 2.7.1.36), encoded by 148814_._11_._peg_._629 or (148814_._11_._peg_._115 or 148814_._11_._peg_._1297).
- ATP + H+ + 5-phosphomevalonate ⇌ ADP + 5-diphosphomevalonate in the cytosol. ATP:(R)-5-phosphomevalonate phosphotransferase (EC 2.7.4.2), encoded by 148814_._11_._peg_._631.
- ATP + 5-diphosphomevalonate → ADP + Phosphate + CO2 + Isopentenyldiphosphate in the cytosol. ATP:(R)-5-diphosphomevalonate carboxy-lyase (adding ATP; isopentenyl-diphosphate-forming) (EC 4.1.1.33), encoded by 148814_._11_._peg_._630.
- Isopentenyldiphosphate ⇌ DMAPP in the cytosol. Isopentenyl-diphosphate delta3-delta2-isomerase (EC 5.3.3.2), encoded by 148814_._11_._peg_._632.
- Isopentenyldiphosphate + DMAPP → PPi + H+ + Geranyldiphosphate in the cytosol. Dimethylallyl-diphosphate:isopentenyl-diphosphate (EC 2.5.1.1), encoded by 148814_._11_._peg_._670.
- Isopentenyldiphosphate + Geranyldiphosphate → PPi + H+ + Farnesyldiphosphate in the cytosol. Geranyl-diphosphate:isopentenyl-diphosphate geranyltrans-transferase (EC 2.5.1.10), encoded by 148814_._11_._peg_._670 or 148814_._11_._peg_._670.
- 8 Isopentenyldiphosphate + Farnesyldiphosphate ⇌ 8 PPi + 8 H+ + Bactoprenyl diphosphate in the cytosol. Undecaprenyl diphosphate synthase (EC 2.5.1.31), encoded by 148814_._11_._peg_._785.
- 3 Isopentenyldiphosphate + Farnesyldiphosphate → 3 PPi + 3 H+ + all-trans-Hexaprenyl diphosphate in the cytosol. (2E,6E)-farnesyl-diphosphate:isopentenyl-diphosphate farnesyltranstransferase (adding 3 isopentenyl units) (EC 2.5.1.83), no gene assigned.
- 2 NAD + CoA + Mevalonic acid ⇌ 2 NADH + 2 H+ + HMG-CoA in the cytosol. (R)-Mevalonate:NAD+ oxidoreductase (CoA-acetylating) (EC 1.1.1.88), encoded by 148814_._11_._peg_._260.

Genes: 148814_._11_._peg_._632, 148814_._11_._peg_._630, 148814_._11_._peg_._629, 148814_._11_._peg_._115, 148814_._11_._peg_._1297, 148814_._11_._peg_._260, 148814_._11_._peg_._670, 148814_._11_._peg_._631, 148814_._11_._peg_._785